Glycerophospholipid metabolism in Escherichia coli P0304816 8 (part 1 of 2)
Subsystem of AGORA2 Escherichia coli P0304816 8, a genome-scale metabolic model of Escherichia coli P0304816 8, version 2.01. It holds 190 reactions and 28 genes.

reaction | equation | compartment | EC | gene rule | PMID
AIHPDCOATA: 14-methyl-hexa-decanoyl-ACP[acyl-carrier-protein] transferase | 14-methyl-hexa-decanoyl-ACP + Coenzyme A <-> acyl carrier protein + fa12coa,Anteiso-C17:0 CoA Anteisoheptadecanoyl-CoA | cytosol | 2.3.1.180 | ECP03048168_RS05900 | -
2MBCOATA: 2-methylbutanoyl-CoA[acyl-carrier-protein] transferase | 2-methylbutanoyl-CoA(4-) + acyl carrier protein <-> 2-methylbutanoyl-ACP,2-methylbutyryl-ACP + Coenzyme A | cytosol | 2.3.1.180 | ECP03048168_RS05900 | -
AIPDCOATA: 12-methyl-tetra-decanoyl-ACP[acyl-carrier-protein] transferase | 12-methyl-tetra-decanoyl-ACP + Coenzyme A <-> acyl carrier protein + fa4coa,Anteiso-C15:0 CoA Anteisopentadecanoyl-CoA | cytosol | 2.3.1.180 | ECP03048168_RS05900 | -
IBCOATA: 2-methylpropionyl-CoA[acyl-carrier-protein] transferase | acyl carrier protein + isobutyryl-CoA(4-) <-> 2-methylpropionyl-ACP,isobutyryl-ACP + Coenzyme A | cytosol | 2.3.1.180 | ECP03048168_RS05900 | -
IHDCOATA: 14-methyl-pentadecanoyl-ACP[acyl-carrier-protein] transferase | 14-methyl-pentadecanoyl-ACP + Coenzyme A <-> acyl carrier protein + fa6coa,Iso-C16:0 CoA Isohexadecanoyl-CoA | cytosol | 2.3.1.180 | ECP03048168_RS05900 | -
IHPDCOATA: 15-methyl-hexa-decanoyl-ACP[acyl-carrier-protein] transferase | 15-methyl-hexa-decanoyl-ACP + Coenzyme A <-> acyl carrier protein + fa11coa, Iso-C17:0 CoA Isoheptadecanoyl-CoA | cytosol | 2.3.1.180 | ECP03048168_RS05900 | -
IPDCOATA: 13-methyl-tetra-decanoyl-ACP[acyl-carrier-protein] transferase | 13-methyl-tetra-decanoyl-ACP + Coenzyme A <-> acyl carrier protein + fa3coa,Iso-C15:0 CoA Isopentadecanoyl-CoA | cytosol | 2.3.1.180 | ECP03048168_RS05900 | -
ITDCOATA: 12-methyl-tridecanoyl-ACP[acyl-carrier-protein] transferase | 12-methyl-tridecanoyl-ACP + Coenzyme A <-> acyl carrier protein + fa1coa,Iso-C14:0 CoA Isotetradecanoyl-CoA | cytosol | 2.3.1.180 | ECP03048168_RS05900 | -
IVCOATA: 3-methylbutanoyl-CoA[acyl-carrier-protein] transferase | acyl carrier protein + Isovaleryl-CoA <-> 3-methylbutanoyl-ACP,isovaleryl-ACP + Coenzyme A | cytosol | 2.3.1.180 | ECP03048168_RS05900 | -
PMTCOATA: hexadecanoyl-ACP[acyl-carrier-protein] transferase | Coenzyme A + Palmitoyl-ACP (n-C16:0ACP) <-> acyl carrier protein + Palmitoyl-CoA (n-C16:0CoA) | cytosol | 2.3.1.180 | ECP03048168_RS05900 | -
STCOATA: stearyl-ACP[acyl-carrier-protein] transferase | Coenzyme A + Octadecanoyl-ACP (n-C18:0ACP) <-> acyl carrier protein + Stearoyl-CoA (n-C18:0CoA) | cytosol | 2.3.1.180 | ECP03048168_RS05900 | -
TDCOATA: tetradecanoyl-ACP[acyl-carrier-protein] transferase | Coenzyme A + Myristoyl-ACP (n-C14:0ACP) <-> acyl carrier protein + Tetradecanoyl-CoA (n-C14:0CoA) | cytosol | 2.3.1.180 | ECP03048168_RS05900 | -
ACOAAGPAT140: myristoyl-1-acylglycerol-3-phosphate O-acyltransferase | 1-tetradecanoyl-sn-glycerol 3-phosphate + Tetradecanoyl-CoA (n-C14:0CoA) -> Coenzyme A + 1,2-ditetradecanoyl-sn-glycerol 3-phosphate | cytosol | 2.3.1.51 | ECP03048168_RS16290 | -
DASYN140: CDP-diacylglycerol synthetase (n-C14:0) | CTP + proton + 1,2-ditetradecanoyl-sn-glycerol 3-phosphate -> CDP-1,2-ditetradecanoylglycerol + Diphosphate | cytosol | 2.7.7.41 | ECP03048168_RS09615 or ECP03048168_RS00690 | -
CDAPPA140: CDP-Diacylglycerol pyrophostatase (n-C14:0) | CDP-1,2-ditetradecanoylglycerol + Water -> CMP + 2 proton + 1,2-ditetradecanoyl-sn-glycerol 3-phosphate | cytosol | 3.6.1.26 | ECP03048168_RS21315 | -
PGSA140: Phosphatidylglycerol synthase (n-C14:0) | CDP-1,2-ditetradecanoylglycerol + Glycerol 3-phosphate -> CMP + proton + Phosphatidylglycerophosphate (ditetradecanoyl, n-C14:0) | cytosol | 2.7.8.5 | ECP03048168_RS10380 or ECP03048168_RS09620 | -
PGPP140: phosphatidylglycerol phosphate phosphatase (n-C14:0) | Water + Phosphatidylglycerophosphate (ditetradecanoyl, n-C14:0) -> Phosphatidylglycerol (ditetradecanoyl, n-C14:0) + hydrogenphosphate | cytosol | 3.1.3.27 | ECP03048168_RS02080 or ECP03048168_RS07255 | -
CLPNS140: myristoyl-cardiolipin synthase | 2 Phosphatidylglycerol (ditetradecanoyl, n-C14:0) <-> cardiolipin (tetratetradecanoyl, n-C14:0) + Glycerol | cytosol | 2.7.8.- | ECP03048168_RS03895 or ECP03048168_RS07090 | -
CLPNS160: palmitoyl-cardiolipin synthase | 2 Phosphatidylglycerol (dihexadecanoyl, n-C16:0) <-> cardiolipin (tetrahexadecanoyl, n-C16:0) + Glycerol | cytosol | 2.7.8.- | ECP03048168_RS03895 or ECP03048168_RS07090 | -
CLPNS180: stearoyl-cardiolipin synthase | 2 Phosphatidylglycerol (dioctadecanoyl, n-C18:0) <-> cardiolipin (tetraoctadecanoyl, n-C18:0) + Glycerol | cytosol | 2.7.8.- | ECP03048168_RS07090 or ECP03048168_RS03895 | -
CLPNSAI15: anteisopentadecanoyl-cardiolipin synthase | 2 Phosphatidylglycerol (12-methyl-tetradecanoyl, anteiso-C15) <-> cardiolipin (12-methyl-tetradecanoyl, anteiso-C15) + Glycerol | cytosol | 2.7.8.- | ECP03048168_RS07090 or ECP03048168_RS03895 | -
CLPNSAI17: anteisoheptadecanoyl-cardiolipin synthase | 2 Phosphatidylglycerol (14-methyl-hexadecanoyl, anteiso-C17) <-> cardiolipin (14-methyl-hexadecanoyl, anteiso-C17) + Glycerol | cytosol | 2.7.8.- | ECP03048168_RS07090 or ECP03048168_RS03895 | -
CLPNSI14: isotetradecanoyl-cardiolipin synthase | 2 Phosphatidylglycerol (12-methyltridecanoyl, iso-C14) <-> cardiolipin (12-methyl-tridecanoyl, iso-C14) + Glycerol | cytosol | 2.7.8.- | ECP03048168_RS07090 or ECP03048168_RS03895 | -
CLPNSI15: isopentadecanoyl-cardiolipin synthase | 2 Phosphatidylglycerol (13-methyltetradecanoyl, iso-C15) <-> cardiolipin (13-methyl-tetradecanoyl, iso-C15) + Glycerol | cytosol | 2.7.8.- | ECP03048168_RS03895 or ECP03048168_RS07090 | -
CLPNSI16: isohexadecanoyl-cardiolipin synthase | 2 Phosphatidylglycerol (14-methylpentadecanoyl, iso-C16) <-> cardiolipin (14-methyl-pentadecanoyl, iso-C16) + Glycerol | cytosol | 2.7.8.- | ECP03048168_RS03895 or ECP03048168_RS07090 | -
CLPNSI17: isoheptadecanoyl-cardiolipin synthase | 2 Phosphatidylglycerol (15-methyl-hexadecanoyl, iso-C17) <-> cardiolipin (15-methyl-hexadecanoyl, iso-C17) + Glycerol | cytosol | 2.7.8.- | ECP03048168_RS03895 or ECP03048168_RS07090 | -
GLYCDx: Glycerol dehydrogenase | Glycerol + Nicotinamide adenine dinucleotide -> glycerone + proton + Nicotinamide adenine dinucleotide - reduced | cytosol | 1.1.1.6 | ECP03048168_RS21490 or ECP03048168_RS02920 | -
GLYK: Glycerol Kinase | ATP + Glycerol -> ADP + Glycerol 3-phosphate + proton | cytosol | 2.7.1.30 | ECP03048168_RS21355 | -
G3PAT120: glycerol-3-phosphate acyltransferase (C12:0) | Dodecanoyl-ACP (n-C12:0ACP) + Glycerol 3-phosphate -> 1-acyl-sn-glycerol 3-phosphate(2-) + acyl carrier protein | cytosol | 2.3.1.15 | ECP03048168_RS21955 or (ECP03048168_RS16500 and ECP03048168_RS05890) | -
AGPAT120: 1-tetradecanoyl-sn-glycerol 3-phosphate O-acyltransferase (n-C12:0) | 1-acyl-sn-glycerol 3-phosphate(2-) + Dodecanoyl-ACP (n-C12:0ACP) -> acyl carrier protein + 1,2-didodecanoyl-sn-glycerol 3-phosphate | cytosol | 2.3.1.51 | ECP03048168_RS16290 | -
DASYN120: CDP-diacylglycerol synthetase (n-C12:0) | CTP + proton + 1,2-didodecanoyl-sn-glycerol 3-phosphate -> CDP-1,2-didodecanoylglycerol + Diphosphate | cytosol | 2.7.7.41 | ECP03048168_RS09615 or ECP03048168_RS00690 | -
CDAPPA120: CDP-Diacylglycerol pyrophostatase (n-C12:0) | CDP-1,2-didodecanoylglycerol + Water -> CMP + 2 proton + 1,2-didodecanoyl-sn-glycerol 3-phosphate | cytosol | 3.6.1.26 | ECP03048168_RS21315 | -
PGSA120: Phosphatidylglycerol synthase (n-C12:0) | CDP-1,2-didodecanoylglycerol + Glycerol 3-phosphate -> CMP + proton + Phosphatidylglycerophosphate (didodecanoyl, n-C12:0) | cytosol | 2.7.8.5 | ECP03048168_RS10380 or ECP03048168_RS09620 | -
PGPP120: phosphatidylglycerol phosphate phosphatase (n-C14:0) | Water + Phosphatidylglycerophosphate (didodecanoyl, n-C12:0) -> Phosphatidylglycerol (didodecanoyl, n-C12:0) + hydrogenphosphate | cytosol | 3.1.3.27 | ECP03048168_RS02080 or ECP03048168_RS07255 | -
PSSA120: Phosphatidylserine syntase (n-C12:0) | CDP-1,2-didodecanoylglycerol + L-serine -> CMP + proton + phosphatidylserine (didodecanoyl, n-C12:0) | cytosol | 2.7.8.8 | ECP03048168_RS13705 | -
PSD120: Phosphatidylserine decarboxylase (n-C12:0) | proton + phosphatidylserine (didodecanoyl, n-C12:0) -> Carbon dioxide + phosphatidylethanolamine (didodecanoyl, n-C12:0) | cytosol | 4.1.1.65 | ECP03048168_RS22590 | -
LPLIPAL1A120: Lysophospholipase L1 (2-acylglycerophosphotidate, n-C12:0) | 1-acyl-sn-glycerol 3-phosphate(2-) + Water -> laurate + Glycerol 3-phosphate + proton | cytosol | 3.1.1.5 | ECP03048168_RS20825 | -
G3PAT140: glycerol-3-phosphate acyltransferase (C14:0) | Glycerol 3-phosphate + Myristoyl-ACP (n-C14:0ACP) -> 1-tetradecanoyl-sn-glycerol 3-phosphate + acyl carrier protein | cytosol | 2.3.1.15 | ECP03048168_RS21955 or (ECP03048168_RS16500 and ECP03048168_RS05890) | -
AGPAT140: 1-tetradecanoyl-sn-glycerol 3-phosphate O-acyltransferase (n-C14:0) | 1-tetradecanoyl-sn-glycerol 3-phosphate + Myristoyl-ACP (n-C14:0ACP) -> acyl carrier protein + 1,2-ditetradecanoyl-sn-glycerol 3-phosphate | cytosol | 2.3.1.51 | ECP03048168_RS16290 | -
LPLIPAL1A140: Lysophospholipase L1 (2-acylglycerophosphotidate, n-C14:0) | 1-tetradecanoyl-sn-glycerol 3-phosphate + Water -> Glycerol 3-phosphate + proton + tetradecanoate (n-C14:0) | cytosol | 3.1.1.5 | ECP03048168_RS20825 | -
G3PAT141: glycerol-3-phosphate acyltransferase (C14:1) | Glycerol 3-phosphate + cis-tetradec-7-enoyl-[acyl-carrier protein] (n-C14:1) -> 1-tetradec-7-enoyl-sn-glycerol 3-phosphate + acyl carrier protein | cytosol | 2.3.1.15 | ECP03048168_RS21955 or (ECP03048168_RS05890 and ECP03048168_RS16500) | -
AGPAT141: 1-tetradec-7-enoyl-sn-glycerol 3-phosphate O-acyltransferase (n-C14:1) | 1-tetradec-7-enoyl-sn-glycerol 3-phosphate + cis-tetradec-7-enoyl-[acyl-carrier protein] (n-C14:1) -> acyl carrier protein + 1,2-ditetradec-7-enoyl-sn-glycerol 3-phosphate | cytosol | 2.3.1.51 | ECP03048168_RS16290 | -
DASYN141: CDP-diacylglycerol synthetase (n-C14:1) | CTP + proton + 1,2-ditetradec-7-enoyl-sn-glycerol 3-phosphate -> CDP-1,2-ditetradec-7-enoylglycerol + Diphosphate | cytosol | 2.7.7.41 | ECP03048168_RS09615 or ECP03048168_RS00690 | -
CDAPPA141: CDP-Diacylglycerol pyrophostatase (n-C14:1) | CDP-1,2-ditetradec-7-enoylglycerol + Water -> CMP + 2 proton + 1,2-ditetradec-7-enoyl-sn-glycerol 3-phosphate | cytosol | 3.6.1.26 | ECP03048168_RS21315 | -
PGSA141: Phosphatidylglycerol synthase (n-C14:1) | CDP-1,2-ditetradec-7-enoylglycerol + Glycerol 3-phosphate -> CMP + proton + Phosphatidylglycerophosphate (ditetradec-7-enoyl, n-C14:1) | cytosol | 2.7.8.5 | ECP03048168_RS10380 or ECP03048168_RS09620 | -
PGPP141: phosphatidylglycerol phosphate phosphatase (n-C14:1) | Water + Phosphatidylglycerophosphate (ditetradec-7-enoyl, n-C14:1) -> Phosphatidylglycerol (ditetradec-7-enoyl, n-C14:1) + hydrogenphosphate | cytosol | 3.1.3.27 | ECP03048168_RS02080 or ECP03048168_RS07255 | -
PSSA141: Phosphatidylserine syntase (n-C14:1) | CDP-1,2-ditetradec-7-enoylglycerol + L-serine -> CMP + proton + phosphatidylserine (ditetradec-7-enoyl, n-C14:1) | cytosol | 2.7.8.8 | ECP03048168_RS13705 | -
PSD141: Phosphatidylserine decarboxylase (n-C14:1) | proton + phosphatidylserine (ditetradec-7-enoyl, n-C14:1) -> Carbon dioxide + phosphatidylethanolamine (ditetradec-7-enoyl, n-C14:1) | cytosol | 4.1.1.65 | ECP03048168_RS22590 | -
LPLIPAL1A141: Lysophospholipase L1 (2-acylglycerophosphotidate, n-C14:1) | 1-tetradec-7-enoyl-sn-glycerol 3-phosphate + Water -> Glycerol 3-phosphate + proton + tetradecenoate (n-C14:1) | cytosol | 3.1.1.5 | ECP03048168_RS20825 | -
G3PAT160: glycerol-3-phosphate acyltransferase (C16:0) | Glycerol 3-phosphate + Palmitoyl-ACP (n-C16:0ACP) -> 1-hexadecanoyl-sn-glycerol 3-phosphate + acyl carrier protein | cytosol | 2.3.1.15 | ECP03048168_RS21955 or (ECP03048168_RS16500 and ECP03048168_RS05890) | -
ACOAAGPAT160: palmitoyl-1-acylglycerol-3-phosphate O-acyltransferase | 1-hexadecanoyl-sn-glycerol 3-phosphate + Palmitoyl-CoA (n-C16:0CoA) -> Coenzyme A + 1,2-dihexadecanoyl-sn-glycerol 3-phosphate | cytosol | 2.3.1.51 | ECP03048168_RS16290 | -
DASYN160: CDP-diacylglycerol synthetase (n-C16:0) | CTP + proton + 1,2-dihexadecanoyl-sn-glycerol 3-phosphate -> CDP-1,2-dihexadecanoylglycerol + Diphosphate | cytosol | 2.7.7.41 | ECP03048168_RS00690 or ECP03048168_RS09615 | -
CDAPPA160: CDP-Diacylglycerol pyrophostatase (n-C16:0) | CDP-1,2-dihexadecanoylglycerol + Water -> CMP + 2 proton + 1,2-dihexadecanoyl-sn-glycerol 3-phosphate | cytosol | 3.6.1.26 | ECP03048168_RS21315 | -
PGSA160: Phosphatidylglycerol synthase (n-C16:0) | CDP-1,2-dihexadecanoylglycerol + Glycerol 3-phosphate -> CMP + proton + Phosphatidylglycerophosphate (dihexadecanoyl, n-C16:0) | cytosol | 2.7.8.5 | ECP03048168_RS09620 or ECP03048168_RS10380 | -
PGPP160: phosphatidylglycerol phosphate phosphatase (n-C16:0) | Water + Phosphatidylglycerophosphate (dihexadecanoyl, n-C16:0) -> Phosphatidylglycerol (dihexadecanoyl, n-C16:0) + hydrogenphosphate | cytosol | 3.1.3.27 | ECP03048168_RS02080 or ECP03048168_RS07255 | -
PSSA160: Phosphatidylserine syntase (n-C16:0) | CDP-1,2-dihexadecanoylglycerol + L-serine -> CMP + proton + phosphatidylserine (dihexadecanoyl, n-C16:0) | cytosol | 2.7.8.8 | ECP03048168_RS13705 | -
PSD160: Phosphatidylserine decarboxylase (n-C16:0) | proton + phosphatidylserine (dihexadecanoyl, n-C16:0) -> Carbon dioxide + phosphatidylethanolamine (dihexadecanoyl, n-C16:0) | cytosol | 4.1.1.65 | ECP03048168_RS22590 | -
AGPAT160: 1-hexadecanoyl-sn-glycerol 3-phosphate O-acyltransferase (n-C16:0) | 1-hexadecanoyl-sn-glycerol 3-phosphate + Palmitoyl-ACP (n-C16:0ACP) -> acyl carrier protein + 1,2-dihexadecanoyl-sn-glycerol 3-phosphate | cytosol | 2.3.1.51 | ECP03048168_RS16290 | -
LPLIPAL1A160: Lysophospholipase L1 (2-acylglycerophosphotidate, n-C16:0) | 1-hexadecanoyl-sn-glycerol 3-phosphate + Water -> Glycerol 3-phosphate + proton + Hexadecanoate (n-C16:0) | cytosol | 3.1.1.5 | ECP03048168_RS20825 | -
G3PAT161: glycerol-3-phosphate acyltransferase (C16:1) | Glycerol 3-phosphate + cis-hexadec-9-enoyl-[acyl-carrier protein] (n-C16:1) -> 1-hexadec-9-enoyl-sn-glycerol 3-phosphate + acyl carrier protein | cytosol | 2.3.1.15 | ECP03048168_RS21955 or (ECP03048168_RS05890 and ECP03048168_RS16500) | -
AGPAT161: 1-hexadec-7-enoyl-sn-glycerol 3-phosphate O-acyltransferase (n-C16:1) | 1-hexadec-9-enoyl-sn-glycerol 3-phosphate + cis-hexadec-9-enoyl-[acyl-carrier protein] (n-C16:1) -> acyl carrier protein + 1,2-dihexadec-9-enoyl-sn-glycerol 3-phosphate | cytosol | 2.3.1.51 | ECP03048168_RS16290 | -
DASYN161: CDP-diacylglycerol synthetase (n-C16:1) | CTP + proton + 1,2-dihexadec-9-enoyl-sn-glycerol 3-phosphate -> CDP-1,2-dihexadec-9-enoylglycerol + Diphosphate | cytosol | 2.7.7.41 | ECP03048168_RS00690 or ECP03048168_RS09615 | -
CDAPPA161: CDP-Diacylglycerol pyrophostatase (n-C16:1) | CDP-1,2-dihexadec-9-enoylglycerol + Water -> CMP + 2 proton + 1,2-dihexadec-9-enoyl-sn-glycerol 3-phosphate | cytosol | 3.6.1.26 | ECP03048168_RS21315 | -
PGSA161: Phosphatidylglycerol synthase (n-C16:1) | CDP-1,2-dihexadec-9-enoylglycerol + Glycerol 3-phosphate -> CMP + proton + Phosphatidylglycerophosphate (dihexadec-9-enoyl, n-C16:1) | cytosol | 2.7.8.5 | ECP03048168_RS09620 or ECP03048168_RS10380 | -
PGPP161: phosphatidylglycerol phosphate phosphatase (n-C16:1) | Water + Phosphatidylglycerophosphate (dihexadec-9-enoyl, n-C16:1) -> Phosphatidylglycerol (dihexadec-9-enoyl, n-C16:1) + hydrogenphosphate | cytosol | 3.1.3.27 | ECP03048168_RS02080 or ECP03048168_RS07255 | -
PSSA161: Phosphatidylserine syntase (n-C16:1) | CDP-1,2-dihexadec-9-enoylglycerol + L-serine -> CMP + proton + phosphatidylserine (dihexadec-9-enoyl, n-C16:1) | cytosol | 2.7.8.8 | ECP03048168_RS13705 | -
PSD161: Phosphatidylserine decarboxylase (n-C16:1) | proton + phosphatidylserine (dihexadec-9-enoyl, n-C16:1) -> Carbon dioxide + phosphatidylethanolamine (dihexadec-9enoyl, n-C16:1) | cytosol | 4.1.1.65 | ECP03048168_RS22590 | -
LPLIPAL1A161: Lysophospholipase L1 (2-acylglycerophosphotidate, n-C16:1) | 1-hexadec-9-enoyl-sn-glycerol 3-phosphate + Water -> Glycerol 3-phosphate + proton + Hexadecenoate (n-C16:1) | cytosol | 3.1.1.5 | ECP03048168_RS20825 | -
G3PAT180: glycerol-3-phosphate acyltransferase (C18:0) | Glycerol 3-phosphate + Octadecanoyl-ACP (n-C18:0ACP) -> 1-octadecanoyl-sn-glycerol 3-phosphate + acyl carrier protein | cytosol | 2.3.1.15 | ECP03048168_RS21955 or (ECP03048168_RS16500 and ECP03048168_RS05890) | -
ACOAAGPAT180: stearoyl-1-acylglycerol-3-phosphate O-acyltransferase | 1-octadecanoyl-sn-glycerol 3-phosphate + Stearoyl-CoA (n-C18:0CoA) -> Coenzyme A + 1,2-dioctadecanoyl-sn-glycerol 3-phosphate | cytosol | 2.3.1.51 | ECP03048168_RS16290 | -
DASYN180: CDP-diacylglycerol synthetase (n-C18:0) | CTP + proton + 1,2-dioctadecanoyl-sn-glycerol 3-phosphate -> CDP-1,2-dioctadecanoylglycerol + Diphosphate | cytosol | 2.7.7.41 | ECP03048168_RS00690 or ECP03048168_RS09615 | -
CDAPPA180: CDP-Diacylglycerol pyrophostatase (n-C18:0) | CDP-1,2-dioctadecanoylglycerol + Water -> CMP + 2 proton + 1,2-dioctadecanoyl-sn-glycerol 3-phosphate | cytosol | 3.6.1.26 | ECP03048168_RS21315 | -
PGSA180: Phosphatidylglycerol synthase (n-C18:0) | CDP-1,2-dioctadecanoylglycerol + Glycerol 3-phosphate -> CMP + proton + Phosphatidylglycerophosphate (dioctadecanoyl, n-C18:0) | cytosol | 2.7.8.5 | ECP03048168_RS09620 or ECP03048168_RS10380 | -
PGPP180: phosphatidylglycerol phosphate phosphatase (n-C18:0) | Water + Phosphatidylglycerophosphate (dioctadecanoyl, n-C18:0) -> Phosphatidylglycerol (dioctadecanoyl, n-C18:0) + hydrogenphosphate | cytosol | 3.1.3.27 | ECP03048168_RS02080 or ECP03048168_RS07255 | -
PSSA180: Phosphatidylserine syntase (n-C18:0) | CDP-1,2-dioctadecanoylglycerol + L-serine -> CMP + proton + phosphatidylserine (dioctadecanoyl, n-C18:0) | cytosol | 2.7.8.8 | ECP03048168_RS13705 | -
PSD180: Phosphatidylserine decarboxylase (n-C18:0) | proton + phosphatidylserine (dioctadecanoyl, n-C18:0) -> Carbon dioxide + phosphatidylethanolamine (dioctadecanoyl, n-C18:0) | cytosol | 4.1.1.65 | ECP03048168_RS22590 | -
AGPAT180: 1-octadecanoyl-sn-glycerol 3-phosphate O-acyltransferase (n-C18:0) | 1-octadecanoyl-sn-glycerol 3-phosphate + Octadecanoyl-ACP (n-C18:0ACP) -> acyl carrier protein + 1,2-dioctadecanoyl-sn-glycerol 3-phosphate | cytosol | 2.3.1.51 | ECP03048168_RS16290 | -
LPLIPAL1A180: Lysophospholipase L1 (2-acylglycerophosphotidate, n-C18:0) | 1-octadecanoyl-sn-glycerol 3-phosphate + Water -> Glycerol 3-phosphate + proton + octadecanoate (n-C18:0) | cytosol | 3.1.1.5 | ECP03048168_RS20825 | -
G3PAT181: glycerol-3-phosphate acyltransferase (C18:1) | Glycerol 3-phosphate + cis-octadec-11-enoyl-[acyl-carrier protein] (n-C18:1) -> 1-octadec-11-enoyl-sn-glycerol 3-phosphate + acyl carrier protein | cytosol | 2.3.1.15 | ECP03048168_RS21955 or (ECP03048168_RS05890 and ECP03048168_RS16500) | -
AGPAT181: 1-octadec-7-enoyl-sn-glycerol 3-phosphate O-acyltransferase (n-C18:1) | 1-octadec-11-enoyl-sn-glycerol 3-phosphate + cis-octadec-11-enoyl-[acyl-carrier protein] (n-C18:1) -> acyl carrier protein + 1,2-dioctadec-11-enoyl-sn-glycerol 3-phosphate | cytosol | 2.3.1.51 | ECP03048168_RS16290 | -
DASYN181: CDP-diacylglycerol synthetase (n-C18:1) | CTP + proton + 1,2-dioctadec-11-enoyl-sn-glycerol 3-phosphate -> CDP-1,2-dioctadec-11-enoylglycerol + Diphosphate | cytosol | 2.7.7.41 | ECP03048168_RS09615 or ECP03048168_RS00690 | -
CDAPPA181: CDP-Diacylglycerol pyrophostatase (n-C18:1) | CDP-1,2-dioctadec-11-enoylglycerol + Water -> CMP + 2 proton + 1,2-dioctadec-11-enoyl-sn-glycerol 3-phosphate | cytosol | 3.6.1.26 | ECP03048168_RS21315 | -
PGSA181: Phosphatidylglycerol synthase (n-C18:1) | CDP-1,2-dioctadec-11-enoylglycerol + Glycerol 3-phosphate -> CMP + proton + Phosphatidylglycerophosphate (dioctadec-11-enoyl, n-C18:1) | cytosol | 2.7.8.5 | ECP03048168_RS10380 or ECP03048168_RS09620 | -
PGPP181: phosphatidylglycerol phosphate phosphatase (n-C18:1) | Water + Phosphatidylglycerophosphate (dioctadec-11-enoyl, n-C18:1) -> Phosphatidylglycerol (dioctadec-11-enoyl, n-C18:1) + hydrogenphosphate | cytosol | 3.1.3.27 | ECP03048168_RS02080 or ECP03048168_RS07255 | -
PSSA181: Phosphatidylserine syntase (n-C18:1) | CDP-1,2-dioctadec-11-enoylglycerol + L-serine -> CMP + proton + phosphatidylserine (dioctadec-11-enoyl, n-C18:1) | cytosol | 2.7.8.8 | ECP03048168_RS13705 | -
PSD181: Phosphatidylserine decarboxylase (n-C18:1) | proton + phosphatidylserine (dioctadec-11-enoyl, n-C18:1) -> Carbon dioxide + phosphatidylethanolamine (dioctadec-11-enoyl, n-C18:1) | cytosol | 4.1.1.65 | ECP03048168_RS22590 | -
LPLIPAL1A181: Lysophospholipase L1 (2-acylglycerophosphotidate, n-C18:1) | 1-octadec-11-enoyl-sn-glycerol 3-phosphate + Water -> Glycerol 3-phosphate + proton + octadecenoate (n-C18:1) | cytosol | 3.1.1.5 | ECP03048168_RS20825 | -
G3PATAI15: anteisopentadecanoyl-glycerol-3-phosphate O-acyltransferase | fa4coa,Anteiso-C15:0 CoA Anteisopentadecanoyl-CoA + Glycerol 3-phosphate + proton -> 1-anteisopentadecanoyl-sn-glycerol 3-phosphate (12-methyl-tetradecanoyl, anteiso-C15) + Coenzyme A | cytosol | 2.3.1.15 | ECP03048168_RS21955 or (ECP03048168_RS05890 and ECP03048168_RS16500) | -
ACOAAGPATAI15: anteisopentadecanoyl-1-acylglycerol-3-phosphate O-acyltransferase | 1-anteisopentadecanoyl-sn-glycerol 3-phosphate (12-methyl-tetradecanoyl, anteiso-C15) + fa4coa,Anteiso-C15:0 CoA Anteisopentadecanoyl-CoA -> Coenzyme A + proton + 1,2-dianteisopentadecanoyl-sn-glycerol 3-phosphate (12-methyl-tetradecanoyl, anteiso-C15) | cytosol | 2.3.1.51 | ECP03048168_RS16290 | -
DASYNAI15: anteisopentadecanoyl-phosphatidate cytidylyltransferase | CTP + proton + 1,2-dianteisopentadecanoyl-sn-glycerol 3-phosphate (12-methyl-tetradecanoyl, anteiso-C15) -> CDP-1,2-dianteisopentadecanoylglycerol (12-methyl-tetradecanoyl, anteiso-C15) + Diphosphate | cytosol | 2.7.7.41 | ECP03048168_RS00690 or ECP03048168_RS09615 | -
PGSAAI15: anteisopentadecanoyl-CDPdiacylglycerolsn-glycerol-3-phosphate 3-phosphatidyltransferase | CDP-1,2-dianteisopentadecanoylglycerol (12-methyl-tetradecanoyl, anteiso-C15) + Glycerol 3-phosphate -> CMP + proton + Phosphatidylglycerophosphate (12-methyl-tetradecanoyl, anteiso-C15) | cytosol | 2.7.8.5 | ECP03048168_RS09620 or ECP03048168_RS10380 | -
PGPPAI15: anteisopentadecanoyl-Phosphatidylglycerophosphate phosphohydrolase | Water + Phosphatidylglycerophosphate (12-methyl-tetradecanoyl, anteiso-C15) -> Phosphatidylglycerol (12-methyl-tetradecanoyl, anteiso-C15) + hydrogenphosphate | cytosol | 3.1.3.27 | ECP03048168_RS02080 or ECP03048168_RS07255 | -
PSSAAI15: anteisopentadecanoyl-CDPdiacylglycerol-serine O-phosphatidyltransferase | CDP-1,2-dianteisopentadecanoylglycerol (12-methyl-tetradecanoyl, anteiso-C15) + L-serine -> CMP + proton + Phosphatidylserine (12-methyl-tetradecanoyl, anteiso-C15) | cytosol | 2.7.8.8 | ECP03048168_RS13705 | -
PSDAI15: anteisopentadecanoyl-phosphatidylserine decarboxylase | proton + Phosphatidylserine (12-methyl-tetradecanoyl, anteiso-C15) -> Carbon dioxide + Phosphatidylethanolamine (12-methyl-tetradecanoyl, anteiso-C15) | cytosol | 4.1.1.65 | ECP03048168_RS22590 | -
G3PATAI17: anteisoheptadecanoyl-glycerol-3-phosphate O-acyltransferase | fa12coa,Anteiso-C17:0 CoA Anteisoheptadecanoyl-CoA + Glycerol 3-phosphate -> 1-anteisoheptadecanoyl-sn-glycerol 3-phosphate (14-methyl-hexadecanoyl, anteiso-C17) + Coenzyme A | cytosol | 2.3.1.15 | ECP03048168_RS21955 or (ECP03048168_RS16500 and ECP03048168_RS05890) | -
ACOAAGPATAI17: anteisoheptadecanoyl-1-acylglycerol-3-phosphate O-acyltransferase | 1-anteisoheptadecanoyl-sn-glycerol 3-phosphate (14-methyl-hexadecanoyl, anteiso-C17) + fa12coa,Anteiso-C17:0 CoA Anteisoheptadecanoyl-CoA -> Coenzyme A + 1,2-dianteisoheptadecanoyl-sn-glycerol 3-phosphate (14-methyl-hexadecanoyl, anteiso-C17) | cytosol | 2.3.1.51 | ECP03048168_RS16290 | -
DASYNAI17: anteisoheptadecanoyl-phosphatidate cytidylyltransferase | CTP + proton + 1,2-dianteisoheptadecanoyl-sn-glycerol 3-phosphate (14-methyl-hexadecanoyl, anteiso-C17) -> CDP-1,2-dianteisoheptadecanoylglycerol (14-methyl-hexadecanoyl, anteiso-C17) + Diphosphate | cytosol | 2.7.7.41 | ECP03048168_RS09615 or ECP03048168_RS00690 | -
PGSAAI17: anteisoheptadecanoyl-CDPdiacylglycerolsn-glycerol-3-phosphate 3-phosphatidyltransferase | CDP-1,2-dianteisoheptadecanoylglycerol (14-methyl-hexadecanoyl, anteiso-C17) + Glycerol 3-phosphate -> CMP + proton + Phosphatidylglycerophosphate (14-methyl-hexadecanoyl, anteiso-C17) | cytosol | 2.7.8.5 | ECP03048168_RS09620 or ECP03048168_RS10380 | -